Generic genome-scale metabolic model of Homo sapiens (QuantitativeBiology/ai-hackathon-humangem): Fatty acid biosynthesis (unsaturated)
Organism: Homo sapiens
32 reactions and 15 genes.

reaction | equation | compartment | EC | gene rule | PMID
very-long-chain 3-oxoacyl-CoA synthase (malonyl-CoA) | H+ + malonyl-CoA + oleoyl-CoA → 3-oxo-11-cis-eicosenoyl-CoA + CO2 + CoA | cytosol | 2.3.1.199 | ELOVL5 or ELOVL1 or ELOVL4 or ELOVL3 or ELOVL7 or ELOVL6 or ELOVL2 | 10970790
hydroxysteroid 17-beta dehydrogenase (3-oxo-11-cis-eicosenoyl-CoA) | 3-oxo-11-cis-eicosenoyl-CoA + H+ + NADPH → 3(S)-hydroxy-11-cis-eicosenoyl-CoA + NADP+ | cytosol | 1.1.1.330 | HSD17B12 | 10970790
very-long-chain (3R)-3-hydroxyacyl-CoA dehydratase | 3(S)-hydroxy-11-cis-eicosenoyl-CoA → H2O + trans,cis-2,11-eicosadienoyl-CoA | cytosol | 4.2.1.134 | HACD3 or HIGD2A or HACD1 or HACD4 or HACD2 | 10970790
very-long-chain enoyl-CoA reductase (trans,cis-2,11-eicosadienoyl-CoA) | H+ + NADPH + trans,cis-2,11-eicosadienoyl-CoA → (11Z)-eicosenoyl-CoA + NADP+ | cytosol | 1.3.1.93 | TECR or TECRL | 10970790
very-long-chain 3-oxoacyl-CoA synthase ((11Z)-eicosenoyl-CoA) | (11Z)-eicosenoyl-CoA + H+ + malonyl-CoA → 3-oxo-13cis-docosenoyl-CoA + CO2 + CoA | cytosol | 2.3.1.199 | ELOVL5 or ELOVL1 or ELOVL4 or ELOVL3 or ELOVL7 or ELOVL6 or ELOVL2 | 10970790
hydroxysteroid 17-beta dehydrogenase (3-oxo-13cis-docosenoyl-CoA) | 3-oxo-13cis-docosenoyl-CoA + H+ + NADPH → 3(S)-hydroxy-13-cis-docosenoyl-CoA + NADP+ | cytosol | 1.1.1.330 | HSD17B12 | 10970790
very-long-chain (3R)-3-hydroxyacyl-CoA dehydratase | 3(S)-hydroxy-13-cis-docosenoyl-CoA → H2O + trans,cis-2,13-docosadienoyl-CoA | cytosol | 4.2.1.134 | HACD3 or HIGD2A or HACD1 or HACD4 or HACD2 | 10970790
very-long-chain enoyl-CoA reductase (trans,cis-2,13-docosadienoyl-CoA) | H+ + NADPH + trans,cis-2,13-docosadienoyl-CoA → (13Z)-docosenoyl-CoA + NADP+ | cytosol | 1.3.1.93 | TECR or TECRL | 10970790
very-long-chain 3-oxoacyl-CoA synthase ((13Z)-docosenoyl-CoA) | (13Z)-docosenoyl-CoA + H+ + malonyl-CoA → 3-oxo-cis-15-tetracosaenoyl-CoA + CO2 + CoA | cytosol | 2.3.1.199 | ELOVL5 or ELOVL1 or ELOVL4 or ELOVL3 or ELOVL7 or ELOVL6 or ELOVL2 | 10970790
hydroxysteroid 17-beta dehydrogenase (3-oxo-cis-15-tetracosaenoyl-CoA) | 3-oxo-cis-15-tetracosaenoyl-CoA + H+ + NADPH → 3(S)-hydroxy-cis-15-tetracosaenoyl-CoA + NADP+ | cytosol | 1.1.1.330 | HSD17B12 | 10970790
very-long-chain (3R)-3-hydroxyacyl-CoA dehydratase (3(S)-hydroxy-cis-15...) | 3(S)-hydroxy-cis-15-tetracosaenoyl-CoA → H2O + trans,cis-2,15-tetracosadienoyl-CoA | cytosol | 4.2.1.134 | HACD3 or HIGD2A or HACD1 or HACD4 or HACD2 | 10970790
very-long-chain enoyl-CoA reductase (trans,cis-2,15-tetracosadienoyl-CoA) | H+ + NADPH + trans,cis-2,15-tetracosadienoyl-CoA → (15Z)-tetracosenoyl-CoA + NADP+ | cytosol | 1.3.1.93 | TECR or TECRL | 10970790
very-long-chain 3-oxoacyl-CoA synthase ((15Z)-tetracosenoyl-CoA) | (15Z)-tetracosenoyl-CoA + H+ + malonyl-CoA → 3-oxo-hexacosenoyl-CoA + CO2 + CoA | cytosol | 2.3.1.199 | ELOVL5 or ELOVL1 or ELOVL4 or ELOVL3 or ELOVL7 or ELOVL6 or ELOVL2 | 10970790
hydroxysteroid 17-beta dehydrogenase (3-oxo-hexacosenoyl-CoA) | 3-oxo-hexacosenoyl-CoA + H+ + NADPH → 3(S)-hydroxy-hexacosenoyl-CoA + NADP+ | cytosol | 1.1.1.330 | HSD17B12 | 10970790
very-long-chain (3R)-3-hydroxyacyl-CoA dehydratase | 3(S)-hydroxy-hexacosenoyl-CoA → H2O + trans,cis-2,17-hexacosadienoyl-CoA | cytosol | 4.2.1.134 | HACD3 or HIGD2A or HACD1 or HACD4 or HACD2 | 10970790
very-long-chain enoyl-CoA reductase (trans,cis-2,17-hexacosadienoyl-CoA) | H+ + NADPH + trans,cis-2,17-hexacosadienoyl-CoA → hexacosenoyl-CoA + NADP+ | cytosol | 1.3.1.93 | TECR or TECRL | 10970790
very-long-chain 3-oxoacyl-CoA synthase (cis-vaccenoyl-CoA) | cis-vaccenoyl-CoA + H+ + malonyl-CoA → 3-oxo-13-cis-eicosenoyl-CoA + CO2 + CoA | cytosol | 2.3.1.199 | ELOVL5 or ELOVL1 or ELOVL4 or ELOVL3 or ELOVL7 or ELOVL6 or ELOVL2 | 10970790
hydroxysteroid 17-beta dehydrogenase (3-oxo-13-cis-eicosenoyl-CoA) | 3-oxo-13-cis-eicosenoyl-CoA + H+ + NADPH → 3(S)-hydroxy-13-cis-eicosenoyl-CoA + NADP+ | cytosol | 1.1.1.330 | HSD17B12 | 10970790
very-long-chain (3R)-3-hydroxyacyl-CoA dehydratase | 3(S)-hydroxy-13-cis-eicosenoyl-CoA → H2O + trans,cis-2,13-eicosadienoyl-CoA | cytosol | 4.2.1.134 | HACD3 or HIGD2A or HACD1 or HACD4 or HACD2 | 10970790
very-long-chain enoyl-CoA reductase (trans,cis-2,13-eicosadienoyl-CoA) | H+ + NADPH + trans,cis-2,13-eicosadienoyl-CoA → (13Z)-eicosenoyl-CoA + NADP+ | cytosol | 1.3.1.93 | TECR or TECRL | 10970790
very-long-chain 3-oxoacyl-CoA synthase ((7Z)-octadecenoyl-CoA) | (7Z)-octadecenoyl-CoA + H+ + malonyl-CoA → 3-oxo-9-cis-eicosenoyl-CoA + CO2 + CoA | cytosol | 2.3.1.199 | ELOVL5 or ELOVL1 or ELOVL4 or ELOVL3 or ELOVL7 or ELOVL6 or ELOVL2 | 10970790
hydroxysteroid 17-beta dehydrogenase (3-oxo-9-cis-eicosenoyl-CoA) | 3-oxo-9-cis-eicosenoyl-CoA + H+ + NADPH → 3(S)-hydroxy-9-cis-eicosenoyl-CoA + NADP+ | cytosol | 1.1.1.330 | HSD17B12 | 10970790
very-long-chain (3R)-3-hydroxyacyl-CoA dehydratase | 3(S)-hydroxy-9-cis-eicosenoyl-CoA → H2O + trans,cis-2,9-eicosadienoyl-CoA | cytosol | 4.2.1.134 | HACD3 or HIGD2A or HACD1 or HACD4 or HACD2 | 10970790
very-long-chain enoyl-CoA reductase (trans,cis-2,9-eicosadienoyl-CoA) | H+ + NADPH + trans,cis-2,9-eicosadienoyl-CoA → 9-eicosenoyl-CoA + NADP+ | cytosol | 1.3.1.93 | TECR or TECRL | 10970790
very-long-chain 3-oxoacyl-CoA synthase (9-eicosenoyl-CoA) | 9-eicosenoyl-CoA + H+ + malonyl-CoA → 3-oxo-11cis-docosenoyl-CoA + CO2 + CoA | cytosol | 2.3.1.199 | ELOVL5 or ELOVL1 or ELOVL4 or ELOVL3 or ELOVL7 or ELOVL6 or ELOVL2 | 10970790
hydroxysteroid 17-beta dehydrogenase (3-oxo-11cis-docosenoyl-CoA) | 3-oxo-11cis-docosenoyl-CoA + H+ + NADPH → 3(S)-hydroxy-11-cis-docosenoyl-CoA + NADP+ | cytosol | 1.1.1.330 | HSD17B12 | 10970790
very-long-chain (3R)-3-hydroxyacyl-CoA dehydratase | 3(S)-hydroxy-11-cis-docosenoyl-CoA → H2O + trans,cis-2,11-docosadienoyl-CoA | cytosol | 4.2.1.134 | HACD3 or HIGD2A or HACD1 or HACD4 or HACD2 | 10970790
very-long-chain enoyl-CoA reductase (trans,cis-2,11-docosadienoyl-CoA) | H+ + NADPH + trans,cis-2,11-docosadienoyl-CoA → (11Z)-docosenoyl-CoA + NADP+ | cytosol | 1.3.1.93 | TECR or TECRL | 10970790
very-long-chain 3-oxoacyl-CoA synthase ((6Z,9Z)-octadecadienoyl-CoA) | (6Z,9Z)-octadecadienoyl-CoA + H+ + malonyl-CoA → 3-oxo-eicosadienoyl-CoA + CO2 + CoA | cytosol | 2.3.1.199 | ELOVL5 or ELOVL1 or ELOVL4 or ELOVL3 or ELOVL7 or ELOVL6 or ELOVL2 | 10970790
hydroxysteroid 17-beta dehydrogenase (3-oxo-eicosadienoyl-CoA) | 3-oxo-eicosadienoyl-CoA + H+ + NADPH → 3(S)-hydroxy-3-oxo-eicosadienoyl-CoA + NADP+ | cytosol | 1.1.1.330 | HSD17B12 | 10970790
very-long-chain (3R)-3-hydroxyacyl-CoA dehydratase | 3(S)-hydroxy-3-oxo-eicosadienoyl-CoA → H2O + trans,cis-2,8,11-eicosatrienoyl-CoA | cytosol | 4.2.1.134 | HACD3 or HIGD2A or HACD1 or HACD4 or HACD2 | 10970790
very-long-chain enoyl-CoA reductase (trans,cis-2,8,11-eicosatrienoyl-CoA) | H+ + NADPH + trans,cis-2,8,11-eicosatrienoyl-CoA → (8Z,11Z)-eicosadienoyl-CoA + NADP+ | cytosol | 1.3.1.93 | TECR or TECRL | 10970790

Genes: ELOVL5, ELOVL1, ELOVL4, ELOVL3, ELOVL7, ELOVL6, ELOVL2, HSD17B12, HACD3, HIGD2A, HACD1, HACD4, HACD2, TECR, TECRL